Nucleotide sugar metabolism in Salmonella enterica subsp enterica serovar Montevideo str 19N
Subsystem of AGORA2 Salmonella enterica subsp enterica serovar Montevideo str 19N, a genome-scale metabolic model of Salmonella enterica subsp enterica serovar Montevideo str 19N, version 2.01. It holds 6 reactions and 10 genes.

- D-Glucose 1-phosphate + GTP + H+ -> GDP-glucose + Diphosphate in the cytosol. GTP:alpha-D-glucose-1-phosphate guanylyltransferase, encoded by WP_000011576.1 or SEEM19N_RS15670.
- CDP-3,6-dideoxy-D-glucose <-> CDP-3,6-dideoxy-D-mannose in the cytosol. CDP-3,6-dideoxy-D-glucose 2-epimerase, encoded by SEEM19N_RS20230.
- ADP + D-Glucose 1-phosphate + H+ <-> ADP alpha-D-glucoside(2-) + phosphate in the cytosol. ADP:glucose-1-phosphate adenylyltransferase, encoded by WP_001092259.1.
- dTTP + D-Glucose 1-phosphate + H+ -> dTDP-glucose(2-) + Diphosphate in the cytosol. Glucose-1-Phosphate Thymidylyltransferase (EC 2.7.7.24), encoded by SEEM19N_RS20245 or WP_000676077.1. MetaNetX MNXR69063.
- dTDP-glucose(2-) -> dTDP-4-dehydro-6-deoxy-alpha-D-glucose(2-) + H2O in the cytosol. DTDPglucose 4, 6-Dehydratase (EC 4.2.1.46), encoded by SEEM19N_RS20240 or WP_000822141.1. MetaNetX MNXR5009.
- ATP + alpha-D-Ribose 5-phosphate <-> ADP + H+ + D-Ribose 1,5-bisphosphate in the cytosol. ATP:D-ribose-5-phosphate 1-phosphotransferase, encoded by WP_000068097.1 or SEEM19N_RS11725.

Genes: WP_000011576.1, SEEM19N_RS15670, SEEM19N_RS20230, WP_001092259.1, SEEM19N_RS20245, WP_000676077.1, WP_000068097.1, SEEM19N_RS11725, SEEM19N_RS20240, WP_000822141.1